54007.0 (lanl/friendlyNets): Alanine, aspartate and glutamate metabolism
Organism: Anaerococcus octavius
12 reactions and 11 genes.
The model file names no subsystems; reactions are grouped by the subsystem or pathway that their identifiers have in BiGG, VMH, KEGG or MetaCyc, so a group may be only a fragment of its pathway.

1. L-Aspartate:ammonia ligase (AMP-forming) (rxn00340_c0), EC 6.3.1.1, 6.3.5.4
   ATP + NH3 + L-Aspartate -> L-Asparagine + PPi + AMP + 2 H+  (cytosol)
   Genes: WP_101539354.1

2. aspartate racemase (rxn00348_c0), EC 5.1.1.13
   L-Aspartate <-> D-Aspartate  (cytosol)
   Genes: WP_101539841.1

3. L-Alanine:NAD+ oxidoreductase (deaminating) (rxn00278_c0), EC 1.4.1.1
   H2O + NAD + L-Alanine <-> NADH + NH3 + Pyruvate + H+  (cytosol)
   Genes: WP_101539511.1

4. L-Citrulline:L-aspartate ligase (AMP-forming) (rxn01434_c0), EC 6.3.4.5
   ATP + L-Aspartate + Citrulline -> PPi + AMP + 2 H+ + L-Argininosuccinate  (cytosol)
   Genes: WP_101540930.1

5. 2-(Nomega-L-arginino)succinate arginine-lyase (fumarate-forming) (rxn00802_c0), EC 4.3.2.1
   L-Argininosuccinate <-> L-Arginine + Fumarate  (cytosol)
   Genes: WP_101540929.1

6. L-Aspartate ammonia-lyase (rxn00347_c0), EC 3.5.1.38, 4.3.1.1
   L-Aspartate <-> NH3 + Fumarate  (cytosol)
   Genes: WP_101540788.1

7. L-glutamine:D-fructose-6-phosphate isomerase (deaminating) (rxn00555_c0), EC 2.6.1.16
   L-Glutamine + D-fructose-6-phosphate <-> L-Glutamate + D-Glucosamine phosphate  (cytosol)
   Genes: WP_101540203.1

8. L-Glutamate:NADP+ oxidoreductase (deaminating) (rxn00184_c0), EC 1.4.1.3, 1.4.1.4
   H2O + NADP + L-Glutamate <-> NADPH + NH3 + 2-Oxoglutarate + H+  (cytosol)
   Genes: WP_101539663.1

9. L-Aspartate:2-oxoglutarate aminotransferase (rxn00260_c0), EC 2.6.1.1
   2-Oxoglutarate + L-Aspartate <-> L-Glutamate + Oxaloacetate  (cytosol)
   Genes: WP_101540896.1 or WP_101540896.1

10. L-Glutamate:NADP+ oxidoreductase (transaminating) (rxn00085_c0), EC 1.4.1.13
   NADP + 2 L-Glutamate <-> NADPH + 2-Oxoglutarate + L-Glutamine + H+  (cytosol)
   Genes: WP_101539663.1

11. L-Glutamine amidohydrolase (rxn00189_c0), EC 3.5.1.2, 3.5.1.38, 6.3.5.4
   H2O + L-Glutamine -> NH3 + L-Glutamate  (cytosol)
   Genes: WP_101539395.1 or WP_101541023.1

12. (S)-1-pyrroline-5-carboxylate:NAD+ oxidoreductase (rxn00503_c0), EC 1.5.1.12
   NADH + L-Glutamate + H+ -> 2 H2O + NAD + 1-Pyrroline-5-carboxylate  (cytosol)